One subsystem of Lactobacillus salivarius strain KLA003 (Tjmoutinho/Lactobacillus), a genome-scale metabolic model of Ligilactobacillus salivarius: 3 reactions and 1 gene.
The model file names no subsystems; reactions are grouped by the subsystem or pathway that their identifiers have in BiGG, VMH, KEGG or MetaCyc, so a group may be only a fragment of its pathway.

1. rxn07312, EC 2.1.1.41
   S-Adenosyl-L-methionine + Cycloartenol ⇌ S-Adenosyl-homocysteine + H+ + 24-Methylenecycloartanol  (cytosol)
   Genes: 1624__SBML_DOTSSBML_DOT__peg_._126

2. S-Adenosyl-L-methionine:zymosterol C-methyltransferase, EC 2.1.1.41
   S-Adenosyl-L-methionine + Zymosterol ⇌ S-Adenosyl-homocysteine + H+ + Fecosterol  (cytosol)
   Genes: 1624__SBML_DOTSSBML_DOT__peg_._126

3. (S)-2,3-Epoxysqualene mutase (cyclizing, lanosterol-forming), EC 5.4.99.7
   Lanosterol → Squalene 2,3-oxide  (cytosol)

Subsystem: Steroid biosynthesis